De Novo Triacylglycerol Biosynthesis TG(i-19:0/21:0/14:0) (SMP0039619, PW040523)

Organism: Homo sapiens
Category: Metabolic

Description:
A triglyceride (TG, triacylglycerol, TAG, or triacylglyceride) is an ester derived from glycerol and three fatty acids. Triglycerides are the main constituents of body fat in humans and other animals, as well as vegetable fat. They are also present in the blood to enable the bidirectional transference of adipose fat and blood glucose from the liver, and are a major component of human skin oils. (Wikipedia) De novo biosynthesis of triglycerides is also known as the phosphatidic acid pathway, and it is mainly associated with the liver and adipose tissue. All membrane-localized enzymes are coloured dark green in the image. First, dihydroxyacetone phosphate (or glycerone phosphate) from glycolysis is used by the cytosolic enzyme glycerol-3-phosphate dehydrogenase [NAD(+)] to synthesize sn-glycerol 3-phosphate. Second, the mitochondrial outer membrane enzyme glycerol-3-phosphate acyltransferase esterifies an acyl-group to the sn-1 position of sn-glycerol 3-phosphate to form 1-acyl-sn-glycerol 3-phosphate (lysophosphatidic acid or LPA). The next three steps are localized to the endoplasmic reticulum membrane. The enzyme 1-acyl-sn-glycerol-3-phosphate acyltransferase converts LPA into phosphatidic acid (1,2-diacyl-sn-glycerol 3-phosphate) by esterifying an acyl-group to the sn-2 position of the glycerol backbone. Next, magnesium-dependent phosphatidate phosphatase catalyzes the conversion of phosphatidic acid into diacylglycerol. Last, the enzyme diacylglycerol O-acyltransferase synthesizes triacylglycerol from diacylglycerol and a fatty acyl-CoA.

Steps:
1. NADH + Dihydroxyacetone phosphate + Hydrogen Ion => NAD + Glycerol 3-phosphate; catalyst: Glycerol-3-phosphate dehydrogenase [NAD(+)], cytoplasmic (GPD1)
2. Isononadecanoyl-CoA + Glycerol 3-phosphate => Coenzyme A + LPA(i-19:0/0:0); catalyst: Glycerol-3-phosphate acyltransferase 1, mitochondrial (GPAM)
3. Heneicosanoyl-CoA + LPA(i-19:0/0:0) => Coenzyme A + PA(i-19:0/21:0); catalyst: 1-acyl-sn-glycerol-3-phosphate acyltransferase alpha (AGPAT1)
4. Water + PA(i-19:0/21:0) => DG(i-19:0/21:0/0:0) + Phosphate; catalyst: Phosphatidate phosphatase LPIN1 (LPIN1)
5. DG(i-19:0/21:0/0:0) + Tetradecanoyl-CoA => Coenzyme A + TG(i-19:0/21:0/14:0); catalyst: Diacylglycerol O-acyltransferase 1 (DGAT1)

Linked pathways:
Glycolysis via Dihydroxyacetone phosphate

Proteins:
Glycerol-3-phosphate acyltransferase 1, mitochondrial (GPAM, Q9HCL2); Glycerol-3-phosphate dehydrogenase [NAD(+)], cytoplasmic (GPD1, P21695); 1-acyl-sn-glycerol-3-phosphate acyltransferase alpha (AGPAT1, Q99943); Diacylglycerol O-acyltransferase 1 (DGAT1, O75907); Phosphatidate phosphatase LPIN1 (LPIN1, Q14693)

Metabolites:
Coenzyme A; DG(i-19:0/21:0/0:0); Dihydroxyacetone phosphate; Glycerol 3-phosphate; Heneicosanoyl-CoA; Hydrogen Ion; Isononadecanoyl-CoA; LPA(i-19:0/0:0); NAD; NADH; PA(i-19:0/21:0); Phosphate; TG(i-19:0/21:0/14:0); Tetradecanoyl-CoA; Water

References:
PMID 18238778, PMID 21873652, PMID 16214399, PMID 8944226, PMID 24549054, PMID 7772607, PMID 14702039, PMID 17974005